Xenobiotics metabolism in Escherichia coli MS 115 1
Subsystem of AGORA2 Escherichia coli MS 115 1, a genome-scale metabolic model of Escherichia coli MS 115 1, version 2.01. It holds 37 reactions and 48 genes.

- 2-Aryl-2-methylmalonate + proton <-> 2-Arylpropionate + Carbon dioxide in the cytosol. 2-Aryl-2-methylmalonate carboxy-lyase, encoded by WP_001283485.1 or HMPREF9540_RS03050.
- Aldophosphamide + proton + Nicotinamide adenine dinucleotide - reduced <-> Alcophosphamide + Nicotinamide adenine dinucleotide in the cytosol. alcophosphamide:NAD+ oxidoreductase, encoded by HMPREF9540_RS07365 or WP_001148851.1 or HMPREF9540_RS04265 or WP_001058802.1 or HMPREF9540_RS21125 or HMPREF9540_RS18685 or WP_000645212.1 or HMPREF9540_RS10840.
- N(alpha)-Benzyloxycarbonyl-L-leucine + Water + proton <-> Hydroxymethylbenzene|Phenylcarbinol|Phenylmethanol|Benzenemethanol|alpha-Hydroxytoluene|Benzyl alcohol + Carbon dioxide + L-leucine in the cytosol. N(alpha)-Benzyloxycarbonyl-L-leucine urethanehydrolase, encoded by WP_000058769.1 or HMPREF9540_RS11380.
- Water + Nicotinamide adenine dinucleotide + o-Formylbenzoic acid <-> 2 proton + Nicotinamide adenine dinucleotide - reduced + Phthalate in the cytosol. 2-carboxybenzaldehyde dehydrogenase, encoded by HMPREF9540_RS17630 or WP_001289165.1 or WP_000799956.1.
- Cyclohexylamine + Water + O2 -> Cyclohexanone + Hydrogen peroxide + Ammonium in the cytosol. Cyclohexylamine:oxygen oxidoreductase (deaminating), encoded by HMPREF9540_RS03240 or WP_001094487.1.
- (1-Hydroxycyclohexan-1-yl)acetyl-CoA <-> Acetyl-CoA + Cyclohexanone + proton in the cytosol. (1-Hydroxycyclohexan-1-yl)acetyl-CoA cyclohexanone-lyase, encoded by WP_001013515.1 or HMPREF9540_RS18035 or WP_001013499.1 or HMPREF9540_RS22080.
- Water + 2,5-Pyrroledione <-> proton + Maleamate in the cytosol. cyclic-imide amidohydrolase (decyclicizing), encoded by WP_024198353.1.
- cis-3-Chloro-2-propene-1-ol + Nicotinamide adenine dinucleotide <-> cis-3-Chloroallyl aldehyde + proton + Nicotinamide adenine dinucleotide - reduced in the cytosol. cis-3-Chloro-2-propene-1-ol:NAD+ oxidoreductase, encoded by WP_001058802.1 or HMPREF9540_RS04265 or WP_001148851.1 or HMPREF9540_RS07365 or HMPREF9540_RS18685 or HMPREF9540_RS21125 or WP_000645212.1 or HMPREF9540_RS10840.
- Cephalosporin C + Water <-> Acetate + Deacetylcephalosporin C + proton in the cytosol. Cephalosporin-C acetylhdrolase, encoded by WP_001549674.1 or WP_024198341.1.
- 3,4-Dichloroaniline + Malonyl-CoA <-> N-(3,4-Dichlorophenyl)-malonamate + Coenzyme A in the cytosol. Malonyl-CoA:3,4-dichloroaniline N-malonyltransferase, encoded by WP_000187921.1 or HMPREF9540_RS10865.
- Dichloromethane + Water <-> 2 Hydrochloric Acid + formaldehyde in the cytosol. Dichloromethane chloride-lyase (chloride-hydrolysing), encoded by WP_000281680.1 or HMPREF9540_RS00215 or HMPREF9540_RS16930.
- formaldehyde + Mycothiol + Nicotinamide adenine dinucleotide <-> proton + Nicotinamide adenine dinucleotide - reduced + S-Formylmycothiol in the cytosol. formaldehyde:NAD+ oxidoreductase (mycothiol-formylating), encoded by WP_000799956.1 or WP_001289165.1 or HMPREF9540_RS17630.
- 5,6-Dihydro-5-fluorouracil + Water <-> alpha-Fluoro-beta-ureidopropionic acid + proton in the cytosol. 5,6-dihydro-5-fluorouracil amidohydrolase, encoded by HMPREF9540_RS02895.
- 5-Deoxy-5-fluorocytidine + Water + proton <-> 5-Deoxy-5-fluorouridine + Ammonium in the cytosol. 5-deoxy-5-fluorocytidine aminohydrolase, encoded by HMPREF9540_RS09685.
- Water + N-Formimino-L-aspartate <-> N-Formyl-L-aspartate + Ammonium in the cytosol. N-Formimino-L-aspartate iminohydrolase, encoded by HMPREF9540_RS09750.
- 5-Fluorodeoxyuridine + ATP <-> 5-Fluorodeoxyuridine monophosphate + ADP in the cytosol. ATP:5-fluorodeoxyuridine 5-phosphotransferase, encoded by WP_001173673.1.
- 5-Fluorouridine + ATP <-> 5-Fluorouridine monophosphate + ADP in the cytosol. ATP:5-fluorouridine 5-phosphotransferase, encoded by WP_000808374.1 or HMPREF9540_RS04865.
- 5-Fluorouracil + proton + 5-Phospho-alpha-D-ribose 1-diphosphate <-> 5-Fluorouridine monophosphate + Diphosphate in the cytosol. 5-fluorouridine monophosphate:diphosphate phospho-alpha-D-ribosyl-transferase, encoded by WP_000334220.1 or HMPREF9540_RS12350.
- ATP + Guanidinoethyl methyl phosphate <-> ADP + proton + N-Phosphoguanidinoethyl methyl phosphate in the cytosol. ATP:guanidinoethyyl-methyl-phosphate phosphotransferase, encoded by HMPREF9540_RS00375 or HMPREF9540_RS14725 or WP_000529565.1.
- 4-Hydroxybenzoylformate + proton <-> 4-Hydroxybenzaldehyde (iJN746) + Carbon dioxide in the cytosol. 4-Hydroxybenzoylformate carboxy-lyase, encoded by HMPREF9540_RS16010.
- Chloral Hydrate + proton + Nicotinamide adenine dinucleotide - reduced -> Trichloroethanol + Water + Nicotinamide adenine dinucleotide in the cytosol. Trichloroethanol:NAD+ Oxidoreductase (EC 1.1.1.1), encoded by WP_001058802.1 or HMPREF9540_RS04265 or WP_001148851.1 or HMPREF9540_RS07365 or HMPREF9540_RS18685 or HMPREF9540_RS21125 or WP_000645212.1 or HMPREF9540_RS10840. KEGG R07105.
- 2-Hydroxy-4-hydroxymethyl-benzaldehyde + Water + Nicotinamide adenine dinucleotide <-> 4-Hydroxymethylsalicylate + 2 proton + Nicotinamide adenine dinucleotide - reduced in the cytosol. 4-Hydroxymethylsalicylaldehyde: NAD+ Oxidoreductase, encoded by HMPREF9540_RS17630 or WP_001289165.1 or WP_000799956.1.
- 1-Hydroxy-2-naphthaldehyde + Water + Nicotinamide adenine dinucleotide <-> 1-Hydroxy-2-naphthoate + 2 proton + Nicotinamide adenine dinucleotide - reduced in the cytosol. 1-Hydroxy-2-naphthaldehyde: NAD+ Oxidoreductase, encoded by WP_000799956.1 or WP_001289165.1 or HMPREF9540_RS17630.
- 6-Oxo-2-hydroxycyclohexane-1-carboxyl-CoA + Water <-> 3-Hydroxypimelyl-CoA + proton in the cytosol. 2-hydroxy-6-oxocyclohexane-1-carbonyl-CoA hydrolase (decyclizing), encoded by HMPREF9540_RS11225 or WP_000419043.1 or HMPREF9540_RS22065.
- 4-Hydroxy-5-phenyltetrahydro-1,3-oxazin-2-one + Nicotinamide adenine dinucleotide <-> 5-Phenyl-1,3-oxazinane-2,4-dione + proton + Nicotinamide adenine dinucleotide - reduced in the cytosol. 4-hydroxy-5-phenyltetrahydro-1,3-oxazin-2-one:NAD+ oxidoreductase, encoded by HMPREF9540_RS10840 or WP_000645212.1 or HMPREF9540_RS18685 or HMPREF9540_RS21125 or HMPREF9540_RS07365 or HMPREF9540_RS04265 or WP_001058802.1 or WP_001148851.1.
- 3-Isopropylbut-3-enoyl-CoA + Water <-> 3-Isopropylbut-3-enoic acid + Coenzyme A + 2 proton in the cytosol. 3-Isopropylbut-3-enoyl-CoA thioesterase, encoded by HMPREF9540_RS11225 or WP_000419043.1 or HMPREF9540_RS22065.
- 2-Oxocyclohexane-1-carbonyl-CoA + Water <-> 2 proton + Pimeloyl-CoA in the cytosol. 2-Ketocyclohexane-1-carboxyl-CoA Hydrolase, encoded by HMPREF9540_RS22065 or WP_000419043.1 or HMPREF9540_RS11225.
- ATP + Deoxy-5-methylcytidylate <-> 5-Methyldeoxycytidine diphosphate + ADP in the cytosol. ATP:5-methyldeoxycytidine-5-phosphate phosphotransferase, encoded by WP_000224573.1.
- Water + 2-Hydroxy-3-methylbenzaldehyde + Nicotinamide adenine dinucleotide <-> 3-Methylsalicylate + 2 proton + Nicotinamide adenine dinucleotide - reduced in the cytosol. 3-Methylsalicylaldehyde: NAD+ Oxidoreductase, encoded by WP_001289165.1 or WP_000799956.1 or HMPREF9540_RS17630.
- 1-Naphthaldehyde + Water + Nicotinamide adenine dinucleotide <-> alpha-Naphthoic acid + 2 proton + Nicotinamide adenine dinucleotide - reduced in the cytosol. 1-Naphthaldehyde: NAD+ Oxidoreductase, encoded by WP_000799956.1 or WP_001289165.1 or HMPREF9540_RS17630.
- 2-Naphthaldehyde + Water + Nicotinamide adenine dinucleotide <-> beta-Naphthoic acid + 2 proton + Nicotinamide adenine dinucleotide - reduced in the cytosol. 2-Naphthaldehyde: NAD+ Oxidoreductase, encoded by HMPREF9540_RS17630 or WP_000799956.1 or WP_001289165.1.
- Water + Penicillin <-> proton + Penicilloic acid in the cytosol. Penicillin hydrolase, encoded by HMPREF9540_RS02895.
- Water + Penicillin G -> Benzylpenicilloic acid + proton in the cytosol. Penicillin G Hydrolase, encoded by HMPREF9540_RS02895.
- 2-Phenyl-1,3-propanediol monocarbamate + Nicotinamide adenine dinucleotide <-> 3-Carbamoyl-2-phenylpropionaldehyde + proton + Nicotinamide adenine dinucleotide - reduced in the cytosol. 2-phenyl-1,3-propanediol monocarbamate:NAD+ oxidoreductase, encoded by WP_000645212.1 or HMPREF9540_RS10840 or WP_001058802.1 or HMPREF9540_RS04265 or WP_001148851.1 or HMPREF9540_RS07365 or HMPREF9540_RS18685 or HMPREF9540_RS21125.
- Nicotinamide adenine dinucleotide + trans-3-Chloro-2-propene-1-ol <-> proton + Nicotinamide adenine dinucleotide - reduced + trans-3-Chloroallyl aldehyde in the cytosol. trans-3-Chloro-2-propene-1-ol:NAD+ oxidoreductase, encoded by WP_000645212.1 or HMPREF9540_RS10840 or WP_001148851.1 or WP_001058802.1 or HMPREF9540_RS04265 or HMPREF9540_RS07365 or HMPREF9540_RS21125 or HMPREF9540_RS18685.
- 6-Thioinosine 5-monophosphate + Water + Nicotinamide adenine dinucleotide <-> 6-Thioxanthine 5-monophosphate + proton + Nicotinamide adenine dinucleotide - reduced in the cytosol. 6-thioinosine 5-monophosphate:NAD+ oxidoreductase, encoded by WP_001299507.1.
- ATP + Viomycin <-> ADP + proton + O-Phosphoviomycin in the cytosol. ATP:viomycin O-phosphotransferase, encoded by WP_000002907.1 or HMPREF9540_RS17345.